Cardiolipin Biosynthesis CL(18:4(6Z,9Z,12Z,15Z)/18:2(9Z,12Z)/20:5(5Z,8Z,11Z,14Z,17Z)/20:5(5Z,8Z,11Z,14Z,17Z)) (SMP0219976)

Organism: Homo sapiens
Category: Metabolite Pathway / Metabolic

Description
Cardiolipin (CL) is an important component of the inner mitochondrial membrane where it constitutes about 20% of the total lipid composition. It is essential for the optimal function of numerous enzymes that are involved in mitochondrial energy metabolism (Wikipedia). Cardiolipin biosynthesis occurs mainly in the mitochondria, but there also exists an alternative synthesis route for CDP-diacylglycerol that takes place in the endoplasmic reticulum. This second route may supplement this pathway. All membrane-localized enzymes are coloured dark green in the image. First, dihydroxyacetone phosphate (or glycerone phosphate) from glycolysis is used by the cytosolic enzyme glycerol-3-phosphate dehydrogenase [NAD(+)] to synthesize sn-glycerol 3-phosphate. Second, the mitochondrial outer membrane enzyme glycerol-3-phosphate acyltransferase esterifies an acyl-group to the sn-1 position of sn-glycerol 3-phosphate to form 1-acyl-sn-glycerol 3-phosphate (lysophosphatidic acid or LPA). Third, the enzyme 1-acyl-sn-glycerol-3-phosphate acyltransferase converts LPA into phosphatidic acid (PA or 1,2-diacyl-sn-glycerol 3-phosphate) by esterifying an acyl-group to the sn-2 position of the glycerol backbone. PA is then transferred to the inner mitochondrial membrane to continue cardiolipin synthesis. Fourth, magnesium-dependent phosphatidate cytidylyltransferase catalyzes the conversion of PA into CDP-diacylglycerol. Fifth, CDP-diacylglycerol--glycerol-3-phosphate 3-phosphatidyltransferase synthesizes phosphatidylglycerophosphate (PGP). Sixth, phosphatidylglycerophosphatase and protein-tyrosine phosphatase dephosphorylates PGP to form phosphatidylglycerol (PG). Last, cardiolipin synthase catalyzes the synthesis of cardiolipin by transferring a phosphatidyl group from a second CDP-diacylglycerol to PG. It requires a divalent metal cation cofactor.

Reactions among these elements
1. Dihydroxyacetone phosphate + NADH => Glycerol 3-phosphate + NAD; enzyme: Glycerol-3-phosphate dehydrogenase [NAD(+)], cytoplasmic (GPD1)
2. Stearidonoyl-CoA + Glycerol 3-phosphate => Coenzyme A + LysoPA(18:4(6Z,9Z,12Z,15Z)/0:0); enzyme: Glycerol-3-phosphate acyltransferase (GPAM)

Proteins
Glycerol-3-phosphate dehydrogenase [NAD(+)], cytoplasmic (GPD1, P21695); 1-Acyl-sn-glycerol-3-phosphate acyltransferase epsilon (AGPAT5, Q9NUQ2); Phosphatidate cytidylyltransferase 2 (CDS2, O95674); CDP-diacylglycerol--glycerol-3-phosphate 3-phosphatidyltransferase, mitochondrial (PGS1, Q32NB8); Phosphatidylglycerophosphatase and protein-tyrosine phosphatase 1 (PTPMT1, Q8WUK0); Cardiolipin synthase (CRLS1, Q9UJA2); Glycerol-3-phosphate acyltransferase

Genes in the diagram
GPAM

Metabolites
CDP-DG(20:5(5Z,8Z,11Z,14Z,17Z)/20:5(5Z,8Z,11Z,14Z,17Z)); Coenzyme A; Cytidine monophosphate; Cytidine triphosphate; Dihydroxyacetone phosphate; Glycerol 3-phosphate; Hydrogen Ion; Linoleoyl-CoA; LysoPA(18:4(6Z,9Z,12Z,15Z)/0:0); NAD; NADH; PA(18:4(6Z,9Z,12Z,15Z)/18:2(9Z,12Z)); PG(16:0/16:0); Phosphate; Pyrophosphate; Stearidonoyl-CoA; Water

References
PMID 16678169, PMID 21173190, PMID 22409430, PMID 18238778, PMID 24549054, PMID 7772607, PMID 14702039, PMID 17974005